1776.13 (emmamglass/ProbioticsAndWomensHealth): Biosynthesis of 12-, 14- and 16-membered macrolides
Organism: Mycolicibacterium flavescens
8 reactions and 5 genes.
The model file names no subsystems; reactions are grouped by the subsystem or pathway that their identifiers have in BiGG, VMH, KEGG or MetaCyc, so a group may be only a fragment of its pathway.
Identifiers like sen:SACE_0724 are KEGG genes, often of other species, which seem to stand in for this genome's matching genes.

1. R06458 (rxn15619_c)
   5 NADPH + 11 H+ + Malonyl-CoA + 5 L-methylmalonyl-CoA -> 10-Deoxymethynolide + 2 H2O + 5 NADP + 6 CoA + 6 CO2  (cytosol)
   Genes: ag:AAC69330

2. R06459 (rxn15621_c)
   5 NADPH + 12 H+ + Malonyl-CoA + 6 L-methylmalonyl-CoA -> Narbonolide + 2 H2O + 5 NADP + 7 CoA + 7 CO2  (cytosol)
   Genes: ag:AAC69330

3. Propanoyl-Coa:(2S)-Methylmalonyl-Coa Malonyltransferase (Cyclizing) (rxn14196_c), EC 2.3.1.94
   6 Methylmalonyl-CoA + 6 NADPH + 12 H+ + Propionyl-CoA -> 6-Deoxyerythronolide B + H2O + 6 NADP + 7 CoA + 6 CO2  (cytosol)
   Genes: sen:SACE_0724

4. R06449 (rxn15616_c)
   5-O-beta-D-Mycaminosyltylactone + 3 NADPH + 3 O2 + 3 H+ -> 4 H2O + 3 NADP + 5-O-beta-D-Mycaminosyltylonolide  (cytosol)
   Genes: ag:AAA21341

5. rxn04312 (rxn04312_c), EC 2.4.1.317
   dTDP-6-deoxy-D-allose + 5-O-beta-D-Mycaminosyltylonolide <-> Demethyllactenocin + dTDP  (cytosol)
   Genes: ag:CAA06512

6. rxn04323 (rxn04323_c), EC 1.14.13.185
   YC-17 + NADPH + O2 + H+ -> Neomethymycin + H2O + NADP  (cytosol)
   Genes: ag:AAC68886

7. rxn04324 (rxn04324_c)
   NADPH + O2 + H+ + YC-17 -> Methymycin + H2O + NADP  (cytosol)
   Genes: ag:AAC68886

8. rxn04325 (rxn04325_c)
   Narbomycin + NADPH + O2 + H+ -> Pikromycin + H2O + NADP  (cytosol)
   Genes: ag:AAC68886

Genes: ag:AAC69330, sen:SACE_0724, ag:CAA06512, ag:AAA21341, ag:AAC68886